AAA278I18_SEED_model (celawson87/reverseEcology): genome-scale metabolic model of an organism or community that the file does not name
File AAA278I18.xml in the GitHub repository celawson87/reverseEcology.

The model has 546 reactions, 730 metabolites and 326 genes. Metabolites by compartment: cytosol_0 632, extracellular_0 98.
The model file names no subsystems; reactions are grouped by the subsystem or pathway that their identifiers have in BiGG, VMH, KEGG or MetaCyc, so a group may be only a fragment of its pathway.

Subsystems (reactions, genes):
- Reactions with no subsystem: 131, 112
- Transport: 53, 42
- Exchange and demand reactions: 49, 0
- Purine metabolism: 28, 11
- Pyrimidine metabolism: 22, 19
- Fatty acid elongation: 18, 3
- Glycine, serine and threonine metabolism: 14, 15
- Glycolysis / Gluconeogenesis: 14, 17
- Arginine and proline metabolism: 14, 13
- Cysteine and methionine metabolism: 12, 9
- Phenylalanine, tyrosine and tryptophan biosynthesis: 12, 13
- Folate biosynthesis: 10, 5
- Valine, leucine and isoleucine degradation: 10, 5
- Pantothenate and CoA biosynthesis: 10, 8
- Valine, leucine and isoleucine biosynthesis: 8, 6
- Pentose phosphate pathway: 8, 7
- Fatty acid biosynthesis: 7, 5
- Alanine, aspartate and glutamate metabolism: 7, 9
- Vitamin B6 metabolism: 7, 5
- Nicotinate and nicotinamide metabolism: 7, 7
- Lysine biosynthesis: 6, 5
- Ubiquinone and other terpenoid-quinone biosynthesis: 6, 7
- Citrate cycle (TCA cycle): 6, 3
- Peptidoglycan biosynthesis: 5, 4
- Fatty Acid Degradation: 4, 3
- Fructose and mannose metabolism: 4, 5
- Glycerophospholipid metabolism: 4, 2
- Galactose metabolism: 4, 6
- Terpenoid backbone biosynthesis: 3, 3
- Streptomycin biosynthesis: 3, 4
- Carotenoid biosynthesis: 3, 1
- D-Glutamine and D-glutamate metabolism: 3, 3
- Methane metabolism: 3, 3
- Amino sugar and nucleotide sugar metabolism: 3, 5
- Propanoate metabolism: 3, 1
- Porphyrin and chlorophyll metabolism: 3, 3
- Tyrosine metabolism: 3, 2
- Phenylalanine metabolism: 2, 2
- Histidine metabolism: 2, 4
- Pyruvate metabolism: 2, 3
- Inositol phosphate metabolism: 2, 1
- Riboflavin metabolism: 2, 1
- beta-Alanine metabolism: 2, 2
- Glycerolipid metabolism: 2, 4
- Pentose and glucuronate interconversions: 2, 2
- Tryptophan metabolism: 2, 2
- aerobic respiration I (cytochrome c): 2, 3
- Nitrogen metabolism: 2, 1
- superpathway of chorismate metabolism: 1, 1
- Glutathione metabolism: 1, 3
- Glyoxylate and dicarboxylate metabolism: 1, 1
- ATP biosynthesis: 1, 6
- sedoheptulose bisphosphate bypass: 1, 1
- Carbon fixation in photosynthetic organisms: 1, 1
- superpathway of histidine, purine, and pyrimidine biosynthesis: 1, 2
- Biotin metabolism: 1, 1
- Thiamine metabolism: 1, 1
- enterobacterial common antigen biosynthesis: 1, 2
- rubber biosynthesis: 1, 1
- Carbon fixation pathways in prokaryotes: 1, 2
- (aminomethyl)phosphonate degradation: 1, 1
- D-Alanine metabolism: 1, 1
- aminopropanol phosphate biosynthesis II: 1, 0
- Tropane, piperidine and pyridine alkaloid biosynthesis: 1, 0
- Lysine degradation: 1, 0

Biomass reaction GramNegativeBiomass auto biomass: 0.010648 Dianteisoheptadecanoylphosphatidylglycerol + 0.00309647 FAD + 0.00309647 2-Demethylmenaquinone 8 + 0.241799 L-Isoleucine + 0.50987 Glycine + 0.010648 Diisoheptadecanoylphosphatidylethanolamine + 0.00309647 NADP + 0.427934 L-Alanine + Protein biosynthesis + 0.0761465 L-Cysteine + 0.010648 Diisoheptadecanoylphosphatidylglycerol + 0.00309647 Zn2+ + 0.0250106 core oligosaccharide lipid A + 35.5403 H2O + 0.127801 L-Methionine + 0.154519 L-Phenylalanine + 0.0132593 dGTP + 0.0250106 Peptidoglycan polymer (n subunits) + 0.120677 L-Tyrosine + 0.00309647 CoA + 0.010648 Dianteisoheptadecanoylphosphatidylethanolamine + 0.00309647 Siroheme + 0.135407 GTP + 0.00309647 Cl- + 0.00309647 5-Methyltetrahydrofolate + 0.184355 L-Proline + 0.0908319 UTP + 0.00309647 Tetrahydrofolate + 0.00309647 Cu2+ + 0.352233 L-Valine + 0.010648 Stearoylcardiolipin (B. subtilis) + 0.00309647 10-Formyltetrahydrofolate + 0.375389 L-Leucine + 0.00309647 Spermidine + 0.00309647 Mn2+ + 0.00309647 Mg + 0.200831 L-Aspartate + 0.211073 L-Threonine + 0.285438 L-Lysine + 0.00309647 Putrescine + 0.00309647 Sulfate + 0.010648 Phosphatidylglycerol dioctadecanoyl + 0.010648 Isoheptadecanoylcardiolipin (B. subtilis) + 0.0792636 L-Histidine + 0.0472019 L-Tryptophan + RNA transcription + 0.00309647 TPP + 0.200831 L-Asparagine + 0.0250106 Bactoprenyl diphosphate + 0.179456 L-Serine + 0.219088 L-Glutamine + DNA replication + 0.00309647 Riboflavin + 0.00309647 Ca2+ + 0.0132593 dCTP + 0.00309647 Fe2+ + 0.010648 Anteisoheptadecanoylcardiolipin (B. subtilis) + 0.00309647 GSH + 0.00309647 Pyridoxal phosphate + 0.00309647 NAD + 0.00309647 Calomide + 0.00309647 Menaquinone 8 + 0.0187849 TTP + 0.00309647 Co2+ + 0.00309647 K+ + 0.0187849 dATP + 0.00309647 Ubiquinone-8 + 40.1102 ATP + 0.00309647 fe3 + 0.00309647 ACP + 0.00309647 S-Adenosyl-L-methionine + 0.0841036 CTP + 0.010648 phosphatidylethanolamine dioctadecanoyl + 0.246697 L-Arginine + 0.00309647 Heme + 0.219088 L-Glutamate => 40 ADP + 0.0250106 Peptidoglycan polymer (n-1 subunits) + 0.00309647 Dimethylbenzimidazole + 40 H+ + 0.00309647 Cobinamide + 0.00309647 apo-ACP + Biomass + 0.484606 PPi + 39.9969 Phosphate